A KEGG organism pathway
Organism: Bacillus cereus 03BB102 (Prokaryotes > Bacteria > Bacilli > Bacillus)
Projected from a reference pathway through KEGG orthologs, so not all of it need apply to this organism.

Reaction sequence 1
(1) Pyruvate + Thiamin diphosphate => 2-(alpha-Hydroxyethyl)thiamine diphosphate. Pyruvate + Thiamin diphosphate <=> 2-(alpha-Hydroxyethyl)thiamine diphosphate + CO2 (R00014, EC 1.2.4.1). Catalysed by pyruvate dehydrogenase E1 component subunit alpha: pdhA (BCA_4077); pyruvate dehydrogenase E1 component subunit beta: pdhB (BCA_4076).
(2) 2-(alpha-Hydroxyethyl)thiamine diphosphate + Enzyme N6-(lipoyl)lysine <=> [Dihydrolipoyllysine-residue acetyltransferase] S-acetyldihydrolipoyllysine + Thiamin diphosphate (R03270, EC 1.2.4.1). Catalysed by pyruvate dehydrogenase E1 component subunit alpha: pdhA; pyruvate dehydrogenase E1 component subunit beta: pdhB.
(3) [Dihydrolipoyllysine-residue acetyltransferase] S-acetyldihydrolipoyllysine <=> Acetyl-CoA + Enzyme N6-(dihydrolipoyl)lysine. Acetyl-CoA + Enzyme N6-(dihydrolipoyl)lysine <=> CoA + [Dihydrolipoyllysine-residue acetyltransferase] S-acetyldihydrolipoyllysine (R02569, EC 2.3.1.12). Catalysed by pyruvate dehydrogenase E2 component (dihydrolipoyllysine-residue acetyltransferase): acoC (BCA_2856), pdhC (BCA_4075).
- Alternative to steps 1-3: Pyruvate => Acetyl-CoA. Pyruvate + CoA + NAD+ <=> Acetyl-CoA + CO2 + NADH + H+ (R00209, EC 1.2.1.104). Catalysed by pyruvate dehydrogenase E1 component subunit alpha: pdhA; pyruvate dehydrogenase E1 component subunit beta: pdhB; dihydrolipoyl dehydrogenase: bfmbC (BCA_4272), pdhD (BCA_4074), acoL (BCA_2855); pyruvate dehydrogenase E2 component (dihydrolipoyllysine-residue acetyltransferase): acoC, pdhC. Alternatively: 2 Reduced ferredoxin + Acetyl-CoA + CO2 + 2 H+ <=> 2 Oxidized ferredoxin + Pyruvate + CoA (R01196, EC 1.2.7.11). Catalysed by 2-oxoglutarate/2-oxoacid ferredoxin oxidoreductase subunit alpha: BCA_3871; 2-oxoglutarate/2-oxoacid ferredoxin oxidoreductase subunit beta: BCA_3870.
(4) Enzyme N6-(dihydrolipoyl)lysine <=> Enzyme N6-(lipoyl)lysine. Enzyme N6-(dihydrolipoyl)lysine + NAD+ <=> Enzyme N6-(lipoyl)lysine + NADH + H+ (R07618, EC 1.8.1.4). Catalysed by dihydrolipoyl dehydrogenase: bfmbC, pdhD, acoL.

Reaction sequence 2
(1) Acetyl-CoA <=> Acetyl phosphate. Acetyl-CoA + Orthophosphate <=> CoA + Acetyl phosphate (R00230, EC 2.3.1.8). Catalysed by phosphate acetyltransferase: pta (BCA_5538).
(2) Acetyl phosphate <=> Acetate. ATP + Acetate <=> ADP + Acetyl phosphate (R00315, EC 2.7.2.1). Catalysed by acetate kinase: ackA (BCA_4752).

Further reactions
- Oxaloacetate <=> (S)-Malate. (S)-Malate + NAD+ <=> Oxaloacetate + NADH + H+ (R00342, EC 1.1.1.37). Catalysed by malate dehydrogenase: mdh (BCA_4702).
- Phosphoenolpyruvate => Pyruvate. ATP + Pyruvate <=> ADP + Phosphoenolpyruvate (R00200, EC 2.7.1.40). Catalysed by pyruvate kinase: pykA1 (BCA_3417), pyk (BCA_4708).
- Acetyl-CoA + Formate <=> Pyruvate. Acetyl-CoA + Formate <=> CoA + Pyruvate (R00212, EC 2.3.1.54). Catalysed by formate C-acetyltransferase: pfl (BCA_0528).
- Acetate <=> Acetyl adenylate. ATP + Acetate <=> Diphosphate + Acetyl adenylate (R00316, EC 6.2.1.1). Catalysed by acetyl-CoA synthetase: BCA_4760, acsA (BCA_4780), BCA_2637.
- Acetyl adenylate <=> Acetyl-CoA. Acetyl adenylate + CoA <=> AMP + Acetyl-CoA (R00236, EC 6.2.1.1). Catalysed by acetyl-CoA synthetase: BCA_4760, acsA, BCA_2637.
- Acetyl-CoA => Acetoacetyl-CoA. 2 Acetyl-CoA <=> CoA + Acetoacetyl-CoA (R00238, EC 2.3.1.9). Catalysed by acetyl-CoA C-acetyltransferase: BCA_5494, BCA_4134, BCA_3720.
- Acetyl-CoA => (S)-Malate. (S)-Malate + CoA <=> Acetyl-CoA + H2O + Glyoxylate (R00472, EC 2.3.3.9). Catalysed by malate synthase: aceB (BCA_1172).
- (S)-Malate <=> Pyruvate. (S)-Malate + NAD+ <=> Pyruvate + CO2 + NADH + H+ (R00214, EC 1.1.1.38). Catalysed by malate dehydrogenase (oxaloacetate-decarboxylating): BCA_4713, BCA_0610, malS (BCA_1808).
- Pyruvate => Oxaloacetate. ATP + Pyruvate + HCO3- <=> ADP + Orthophosphate + Oxaloacetate (R00344, EC 6.4.1.1). Catalysed by pyruvate carboxylase: pyc (BCA_4052).
- Acetate <=> Acetyl-CoA. Succinyl-CoA + Acetate <=> Acetyl-CoA + Succinate (R10343, EC 2.8.3.18). Catalysed by succinyl-CoA:acetate CoA-transferase: BCA_1870.
- Acetyl-CoA => Malonyl-CoA. ATP + Acetyl-CoA + HCO3- <=> ADP + Orthophosphate + Malonyl-CoA (R00742, EC 6.4.1.2). Catalysed by acetyl-CoA carboxylase, biotin carboxylase subunit: accC (BCA_4293), BCA_2632; acetyl-CoA carboxylase carboxyl transferase subunit alpha: accA (BCA_4710); acetyl-CoA carboxylase carboxyl transferase subunit beta: accD (BCA_4711); acetyl-CoA carboxylase biotin carboxyl carrier protein: accB (BCA_4294), BCA_2633.
- Acetyl-CoA => alpha-Isopropylmalate. alpha-Isopropylmalate + CoA <=> Acetyl-CoA + 3-Methyl-2-oxobutanoic acid + H2O (R01213, EC 2.3.3.13). Catalysed by 2-isopropylmalate synthase: leuA (BCA_1455).
- (R)-Lactate => Pyruvate. (R)-Lactate + 2 Ferricytochrome c <=> Pyruvate + 2 Ferrocytochrome c + 2 H+ (R00197, EC 1.1.2.4). Catalysed by D-lactate dehydrogenase (cytochrome): BCA_3594.
- Oxaloacetate <=> Phosphoenolpyruvate. ATP + Oxaloacetate <=> ADP + Phosphoenolpyruvate + CO2 (R00341, EC 4.1.1.49). Catalysed by phosphoenolpyruvate carboxykinase (ATP): pckA (BCA_4894).
- Phosphoenolpyruvate => Pyruvate. Nucleoside triphosphate + Pyruvate <=> NDP + Phosphoenolpyruvate (R02320, EC 2.7.1.40). Catalysed by pyruvate kinase: pykA1, pyk.
- (S)-Malate <=> Fumarate. (S)-Malate <=> Fumarate + H2O (R01082, EC 4.2.1.2). Catalysed by fumarate hydratase, class I: fumA (BCA_0504); fumarate hydratase, class II: fumC (BCA_1778).
- (S)-Malate <=> Oxaloacetate. (S)-Malate + FAD <=> Oxaloacetate + FADH2 (R01257, EC 1.1.5.4). Catalysed by malate dehydrogenase (quinone): mqo (BCA_3044).
- (S)-Lactate <=> Pyruvate. (S)-Lactate + NAD+ <=> Pyruvate + NADH + H+ (R00703, EC 1.1.1.27). Catalysed by L-lactate dehydrogenase: ldh2 (BCA_5005), ldh1 (BCA_1989), ldh3 (BCA_5136).
- Acetaldehyde <=> Acetyl-CoA. Acetaldehyde + CoA + NAD+ <=> Acetyl-CoA + NADH + H+ (R00228, EC 1.2.1.10). Catalysed by acetaldehyde dehydrogenase / alcohol dehydrogenase: BCA_4483; acetaldehyde dehydrogenase: BCA_2154.
- Acetaldehyde <=> Acetate. Acetaldehyde + NAD+ + H2O <=> Acetate + NADH + H+ (R00710, EC 1.2.1.3). Catalysed by aldehyde dehydrogenase (NAD+): dhaS (BCA_3648), BCA_1336, BCA_2912.
- Ethanol <=> Acetaldehyde. Ethanol + NAD+ <=> Acetaldehyde + NADH + H+ (R00754, EC 1.1.1.1). Catalysed by alcohol dehydrogenase: BCA_3586, BCA_2306; S-(hydroxymethyl)glutathione dehydrogenase / alcohol dehydrogenase: BCA_3189; acetaldehyde dehydrogenase / alcohol dehydrogenase: BCA_4483; alcohol dehydrogenase, propanol-preferring: BCA_2350.
- (R)-S-Lactoylglutathione => (R)-Lactate. (R)-S-Lactoylglutathione + H2O <=> Glutathione + (R)-Lactate (R01736, EC 3.1.2.6). Catalysed by hydroxyacylglutathione hydrolase: BCA_2625, BCA_3308, BCA_4372.
- Methylglyoxal <=> (S)-Lactaldehyde. (S)-Lactaldehyde + NADP+ <=> Methylglyoxal + NADPH + H+ (R02260, EC 1.1.1.283). Catalysed by methylglyoxal/glyoxal reductase: BCA_4209, BCA_0242, BCA_5211.
- (R)-S-Lactoylglutathione <=> Methylglyoxal. (R)-S-Lactoylglutathione <=> Glutathione + Methylglyoxal (R02530, EC 4.4.1.5). Catalysed by lactoylglutathione lyase: BCA_3436, BCA_3244, BCA_2199, BCA_3081, BCA_5351.

Other genes on the map
- BCA_5040: D-isomer specific 2-hydroxyacid dehydrogenase family protein [K00090; EC 1.1.1.79, 1.1.1.81, 1.1.1.215]

The pathway described above: Pyruvate metabolism - Bacillus cereus 03BB102
KEGG pathway bcx00620
Class: Metabolism > Carbohydrate metabolism

Modules complete in this genome
- Phosphate acetyltransferase-acetate kinase pathway, acetyl-CoA => acetate (M00579)
- Pyruvate oxidation, pyruvate => acetyl-CoA (M00307)
